One subsystem of iJB785_no_zero_flux (pnnl-predictive-phenomics/syn_bmca), a genome-scale metabolic model of an organism or community that the file does not name: 5 reactions and 5 genes.
The model file names no subsystems; reactions are grouped by the subsystem or pathway that their identifiers have in BiGG, VMH, KEGG or MetaCyc, so a group may be only a fragment of its pathway.

- 3-Phospho-D-glycerate + NAD+ ⇌ 3-Phosphohydroxypyruvate + H+ + NADH in the cytosol. Phosphoglycerate dehydrogenase (EC 1.1.1.95), encoded by SYNPCC7942_RS07670.
- 3-Phosphohydroxypyruvate + L-Glutamate ⇌ 2-Oxoglutarate + O-Phospho-L-serine in the cytosol. Phosphoserine transaminase (EC 2.6.1.52), encoded by SYNPCC7942_RS00970.
- H2O + O-Phospho-L-serine → Phosphate + L-Serine in the cytosol. Phosphoserine phosphatase (L-serine) (EC 3.1.3.3), encoded by SYNPCC7942_RS02470.
- L-Serine + 5,6,7,8-Tetrahydrofolate ⇌ Glycine + H2O + 5,10-Methylenetetrahydrofolate in the cytosol. Glycine hydroxymethyltransferase, reversible (EC 2.1.2.1), encoded by glyA [SYNPCC7942_RS01435].
- L-Alanine + Glyoxylate → Glycine + Pyruvate in the cytosol. Alanine glyoxylate aminotransferase  irreversible (EC 2.6.1.44), encoded by SYNPCC7942_RS10975.

Subsystem: Glycine and Serine Metabolism